A KEGG organism pathway
Organism: Erysipelothrix rhusiopathiae SY1027 (Prokaryotes > Bacteria > other Bacillota > Erysipelothrix)
The steps and any description are KEGG's general ones. This genome's genes are matched to them by orthology.
Only part of this genome's gene assignments is listed here.

Reactions:
Glycerol => sn-Glycerol 3-phosphate. ATP + Glycerol <=> ADP + sn-Glycerol 3-phosphate (R00847, EC 2.7.1.30). Catalysed by glycerol kinase: glpK (K210_08155).
D-Glyceraldehyde <=> D-Glycerate. D-Glyceraldehyde + NAD+ + H2O <=> D-Glycerate + NADH + H+ (R01752, EC 1.2.1.3). Catalysed by aldehyde dehydrogenase (NAD+): K210_06850.

This pathway is Glycerolipid metabolism - Erysipelothrix rhusiopathiae SY1027.
KEGG pathway ers00561
Class: Metabolism > Lipid metabolism
